Glutathione metabolism in an organism or community that the file does not name
Subsystem of PS_utrecht_gapfilled_RCH2-4-Hydroxybenzoate (NJPBioInfoProjects/bf768_final_project_psimiae_database), a genome-scale metabolic model of an organism or community that the file does not name. It holds 3 reactions.
The model file names no subsystems; reactions are grouped by the subsystem or pathway that their identifiers have in BiGG, VMH, KEGG or MetaCyc, so a group may be only a fragment of its pathway.

reaction | equation | compartment | EC | gene rule | PMID
L-Glutamate:L-cysteine gamma-ligase (ADP-forming) | ATP + L-Glutamate + L-Cysteine -> H+ + gamma-Glutamylcysteine + Phosphate + ADP | cytosol | 6.3.2.2 | - | -
gamma-L-Glutamyl-L-cysteine:glycine ligase (ADP-forming) | gamma-Glutamylcysteine + ATP + Glycine -> GSH + H+ + ADP + Phosphate | cytosol | 6.3.2.3 | - | -
Isocitrate:NADP+ oxidoreductase (decarboxylating) | NADP + Isocitrate -> CO2 + 2-Oxoglutarate + NADPH | cytosol | 1.1.1.42 | - | -